Path2Models BMID000000141054: Biosynthesis of unsaturated fatty acids
Organism: Sulfolobus islandicus (strain M.16.27)
4 reactions and 6 genes.
The model assigns no subsystems; reactions are grouped by the KEGG pathway of their KEGG reaction, so a group may be only a fragment of its pathway. Arrows are two-way because the pipeline did not curate directions.

reaction | equation | compartment | EC | gene rule | PMID
MNXR192_i: R07763 | H(+) + 3-Oxostearoyl-[acp] + NADPH <-> 3-Hydroxyoctadecanoyl-[acp] + NADP(+) | intracellular | 1.1.1.100 | M1627_RS00420 [M1627_0086] or M1627_RS00490 [M1627_0100] or M1627_RS01435 [M1627_0290] or M1627_RS06480 [M1627_1299] or fabG [M1627_2328] | -
MNXR60504_i: R07759 | H(+) + 3-oxooctadecanoyl-CoA(4-) + NADPH <-> 3-hydroxyoctadecanoyl-CoA(4-) + NADP(+) | intracellular | 1.1.1.-, 1.1.1.211, 1.1.1.330 | M1627_RS00420 [M1627_0086] or M1627_RS00490 [M1627_0100] or M1627_RS01435 [M1627_0290] or M1627_RS06480 [M1627_1299] or fabG [M1627_2328] | -
MNXR55317_i: R07760 | H2O + trans-2-octadecenoyl-CoA(4-) <-> 3-hydroxyoctadecanoyl-CoA(4-) | intracellular | 4.2.1.-, 4.2.1.134, 4.2.1.17, 4.2.1.74 | - | -
MNXR1988_i: Palmitoyl-CoA hydrolase | H2O + palmitoyl-CoA <-> H(+) + palmitate + CoA | intracellular | 3.1.2.2, 3.1.2.22 | M1627_RS11945 [M1627_2376] | -

Genes: M1627_RS00420, M1627_RS00490, M1627_RS01435, M1627_RS06480, fabG, M1627_RS11945